Cardiolipin Biosynthesis CL(22:6(4Z,7Z,10Z,13Z,16Z,19Z)/22:6(4Z,7Z,10Z,13Z,16Z,19Z)/18:1(9Z)/20:5(5Z,8Z,11Z,14Z,17Z)) (SMP0287954)

Organism: Homo sapiens
Category: Metabolite Pathway / Metabolic

Description:
Cardiolipin (CL) is an important component of the inner mitochondrial membrane where it constitutes about 20% of the total lipid composition. It is essential for the optimal function of numerous enzymes that are involved in mitochondrial energy metabolism (Wikipedia). Cardiolipin biosynthesis occurs mainly in the mitochondria, but there also exists an alternative synthesis route for CDP-diacylglycerol that takes place in the endoplasmic reticulum. This second route may supplement this pathway. All membrane-localized enzymes are coloured dark green in the image. First, dihydroxyacetone phosphate (or glycerone phosphate) from glycolysis is used by the cytosolic enzyme glycerol-3-phosphate dehydrogenase [NAD(+)] to synthesize sn-glycerol 3-phosphate. Second, the mitochondrial outer membrane enzyme glycerol-3-phosphate acyltransferase esterifies an acyl-group to the sn-1 position of sn-glycerol 3-phosphate to form 1-acyl-sn-glycerol 3-phosphate (lysophosphatidic acid or LPA). Third, the enzyme 1-acyl-sn-glycerol-3-phosphate acyltransferase converts LPA into phosphatidic acid (PA or 1,2-diacyl-sn-glycerol 3-phosphate) by esterifying an acyl-group to the sn-2 position of the glycerol backbone. PA is then transferred to the inner mitochondrial membrane to continue cardiolipin synthesis. Fourth, magnesium-dependent phosphatidate cytidylyltransferase catalyzes the conversion of PA into CDP-diacylglycerol. Fifth, CDP-diacylglycerol--glycerol-3-phosphate 3-phosphatidyltransferase synthesizes phosphatidylglycerophosphate (PGP). Sixth, phosphatidylglycerophosphatase and protein-tyrosine phosphatase dephosphorylates PGP to form phosphatidylglycerol (PG). Last, cardiolipin synthase catalyzes the synthesis of cardiolipin by transferring a phosphatidyl group from a second CDP-diacylglycerol to PG. It requires a divalent metal cation cofactor.

Reactions among these elements:
1. Dihydroxyacetone phosphate + NADH => Glycerol 3-phosphate + NAD; catalysed by Glycerol-3-phosphate dehydrogenase [NAD(+)], cytoplasmic (GPD1)
2. Docosahexaenoyl-CoA + Glycerol 3-phosphate => Coenzyme A + LysoPA(22:6(4Z,7Z,10Z,13Z,16Z,19Z)/0:0); catalysed by Glycerol-3-phosphate acyltransferase (GPAM)
3. LysoPA(22:6(4Z,7Z,10Z,13Z,16Z,19Z)/0:0) + Docosahexaenoyl-CoA => PA(22:6(4Z,7Z,10Z,13Z,16Z,19Z)/22:6(4Z,7Z,10Z,13Z,16Z,19Z)) + Coenzyme A; catalysed by 1-Acyl-sn-glycerol-3-phosphate acyltransferase epsilon (AGPAT5)
4. Cytidine triphosphate + PA(22:6(4Z,7Z,10Z,13Z,16Z,19Z)/22:6(4Z,7Z,10Z,13Z,16Z,19Z)) => Pyrophosphate + CDP-DG(22:6(4Z,7Z,10Z,13Z,16Z,19Z)/22:6(4Z,7Z,10Z,13Z,16Z,19Z)); catalysed by Phosphatidate cytidylyltransferase 2 (CDS2)
5. CDP-DG(22:6(4Z,7Z,10Z,13Z,16Z,19Z)/22:6(4Z,7Z,10Z,13Z,16Z,19Z)) + Glycerol 3-phosphate => PGP(22:6(4Z,7Z,10Z,13Z,16Z,19Z)/22:6(4Z,7Z,10Z,13Z,16Z,19Z)) + Cytidine monophosphate; catalysed by CDP-diacylglycerol--glycerol-3-phosphate 3-phosphatidyltransferase, mitochondrial (PGS1)

Proteins:
Glycerol-3-phosphate dehydrogenase [NAD(+)], cytoplasmic (GPD1, P21695); 1-Acyl-sn-glycerol-3-phosphate acyltransferase epsilon (AGPAT5, Q9NUQ2); Phosphatidate cytidylyltransferase 2 (CDS2, O95674); CDP-diacylglycerol--glycerol-3-phosphate 3-phosphatidyltransferase, mitochondrial (PGS1, Q32NB8); Phosphatidylglycerophosphatase and protein-tyrosine phosphatase 1 (PTPMT1, Q8WUK0); Cardiolipin synthase (CRLS1, Q9UJA2); Glycerol-3-phosphate acyltransferase

Genes in the diagram:
GPAM

Metabolites:
CDP-DG(18:1(9Z)/20:5(5Z,8Z,11Z,14Z,17Z)); CDP-DG(22:6(4Z,7Z,10Z,13Z,16Z,19Z)/22:6(4Z,7Z,10Z,13Z,16Z,19Z)); Coenzyme A; Cytidine monophosphate; Cytidine triphosphate; Dihydroxyacetone phosphate; Docosahexaenoyl-CoA; Glycerol 3-phosphate; Hydrogen Ion; LysoPA(22:6(4Z,7Z,10Z,13Z,16Z,19Z)/0:0); NAD; NADH; PA(22:6(4Z,7Z,10Z,13Z,16Z,19Z)/22:6(4Z,7Z,10Z,13Z,16Z,19Z)); PG(16:0/16:0); PGP(22:6(4Z,7Z,10Z,13Z,16Z,19Z)/22:6(4Z,7Z,10Z,13Z,16Z,19Z)); Phosphate; Pyrophosphate; Water

References:
PMID 16678169, PMID 21173190, PMID 22409430, PMID 18238778, PMID 16460752, PMID 24549054, PMID 7772607, PMID 14702039, PMID 17974005